Methane metabolism - Cellulomonas sp. C5510
KEGG pathway celc00680
Organism: Cellulomonas sp. C5510 (Prokaryotes > Bacteria > Actinomycetota > Cellulomonas)
The steps and any description are KEGG's general ones. This genome's genes are matched to them by orthology.
Class: Metabolism > Energy metabolism

## Serine biosynthesis, glycerate-3P => serine (module M00020, complete in this genome)
(1) 3-Phospho-D-glycerate => 3-Phosphonooxypyruvate. 3-Phospho-D-glycerate + NAD+ <=> 3-Phosphonooxypyruvate + NADH + H+ (R01513, EC 1.1.1.95). Catalysed by D-3-phosphoglycerate dehydrogenase / 2-oxoglutarate reductase: serA (K5O09_11465).
(2) 3-Phosphonooxypyruvate => O-Phospho-L-serine. O-Phospho-L-serine + 2-Oxoglutarate <=> 3-Phosphonooxypyruvate + L-Glutamate (R04173, EC 2.6.1.52). Catalysed by phosphoserine aminotransferase: serC (K5O09_02960).
(3) O-Phospho-L-serine => L-Serine. O-Phospho-L-serine + H2O <=> L-Serine + Orthophosphate (R00582, EC 3.1.3.3). Catalysed by phosphoserine phosphatase: serB (K5O09_10885).

## F420 biosynthesis, archaea (module M00378, partly present)
(1) 5-Amino-6-(1-D-ribitylamino)uracil => 5-Amino-5-(4-hydroxybenzyl)-6-(D-ribitylimino)-5,6-dihydrouracil. Reaction R12161. No gene is listed for this step.
(2) 5-Amino-5-(4-hydroxybenzyl)-6-(D-ribitylimino)-5,6-dihydrouracil => 7,8-Didemethyl-8-hydroxy-5-deazariboflavin. Reaction R12162. No gene is listed for this step.
(3) New starting compound: (2S)-2-Phospholactate => (2S)-Lactyl-2-diphospho-5'-guanosine. (2S)-2-Phospholactate + GTP <=> (2S)-Lactyl-2-diphospho-5'-guanosine + Diphosphate (R09397, EC 2.7.7.68). Catalysed by 2-phospho-L-lactate/phosphoenolpyruvate guanylyltransferase: cofC (K5O09_06685).
(4) (2S)-Lactyl-2-diphospho-5'-guanosine + 7,8-Didemethyl-8-hydroxy-5-deazariboflavin => Coenzyme F420-0. 7,8-Didemethyl-8-hydroxy-5-deazariboflavin + (2S)-Lactyl-2-diphospho-5'-guanosine <=> Coenzyme F420-0 + GMP (R09398, EC 2.7.8.28). Catalysed by LPPG:FO 2-phospho-L-lactate transferase: cofD (K5O09_06690).
(5) Coenzyme F420-0 => Coenzyme F420-1. Coenzyme F420-0 + GTP + L-Glutamate <=> Coenzyme F420-1 + GDP + Orthophosphate (R09399, EC 6.3.2.31). Catalysed by dehydro coenzyme F420 reductase / coenzyme F420-0:L-glutamate ligase / coenzyme F420-1:gamma-L-glutamate ligase: K5O09_06655.
(6) Coenzyme F420-1 => Coenzyme F420. Coenzyme F420-1 + GTP + L-Glutamate <=> Coenzyme F420 + GDP + Orthophosphate (R09400, EC 6.3.2.34). Catalysed by dehydro coenzyme F420 reductase / coenzyme F420-0:L-glutamate ligase / coenzyme F420-1:gamma-L-glutamate ligase: K5O09_06655.

## Formaldehyde assimilation, ribulose monophosphate pathway (module M00345, partly present)
(1) D-Ribulose 5-phosphate + Formaldehyde => D-arabino-Hex-3-ulose 6-phosphate. Reaction R05338. No gene is listed for this step.
(2) D-arabino-Hex-3-ulose 6-phosphate => D-Fructose 6-phosphate. Reaction R05339. No gene is listed for this step.
(3) D-Fructose 6-phosphate => D-Fructose 1,6-bisphosphate. ATP + D-Fructose 6-phosphate <=> ADP + D-Fructose 1,6-bisphosphate (R00756, EC 2.7.1.11). Catalysed by ATP-dependent phosphofructokinase / diphosphate-dependent phosphofructokinase: K5O09_10515.
(4) D-Fructose 1,6-bisphosphate <=> D-Glyceraldehyde 3-phosphate. D-Fructose 1,6-bisphosphate <=> Glycerone phosphate + D-Glyceraldehyde 3-phosphate (R01068, EC 4.1.2.13). Catalysed by fructose-bisphosphate aldolase, class II: fbaA (K5O09_16130), K5O09_18120.

## Further reactions
* Glycine => L-Serine. 5,10-Methylenetetrahydrofolate + Glycine + H2O <=> Tetrahydrofolate + L-Serine (R00945, EC 2.1.2.1). Catalysed by glycine hydroxymethyltransferase: K5O09_14325.
* 2-Phospho-D-glycerate <=> Phosphoenolpyruvate. 2-Phospho-D-glycerate <=> Phosphoenolpyruvate + H2O (R00658, EC 4.2.1.11). Catalysed by enolase 1/2/3: eno (K5O09_03975).
* Phosphoenolpyruvate => Oxaloacetate. Orthophosphate + Oxaloacetate <=> H2O + Phosphoenolpyruvate + CO2 (R00345, EC 4.1.1.31). Catalysed by phosphoenolpyruvate carboxylase: K5O09_15085.
* Acetate <=> Acetyl phosphate. ATP + Acetate <=> ADP + Acetyl phosphate (R00315, EC 2.7.2.1). Catalysed by acetate kinase: K5O09_14575.
* Acetyl phosphate <=> Acetyl-CoA. Acetyl-CoA + Orthophosphate <=> CoA + Acetyl phosphate (R00230, EC 2.3.1.8). Catalysed by phosphate acetyltransferase: pta (K5O09_14570).
* Acetate <=> Acetyl-CoA. ATP + Acetate + CoA <=> AMP + Diphosphate + Acetyl-CoA (R00235, EC 6.2.1.1). Catalysed by acetyl-CoA synthetase: acs (K5O09_01375), acs (K5O09_06475).
* L-Serine => 5,10-Methylenetetrahydromethanopterin. L-Serine + 5,6,7,8-Tetrahydromethanopterin <=> 5,10-Methylenetetrahydromethanopterin + Glycine + H2O (R09099, EC 2.1.2.1). Catalysed by glycine hydroxymethyltransferase: K5O09_14325.
* 2-Phospho-D-glycerate <=> 3-Phospho-D-glycerate (R01518, EC 5.4.2.11). Catalysed by 2,3-bisphosphoglycerate-dependent phosphoglycerate mutase: K5O09_02385.
* Phosphoenolpyruvate => Enolpyruvoyl-2-diphospho-5'-guanosine. Phosphoenolpyruvate + GTP <=> Enolpyruvoyl-2-diphospho-5'-guanosine + Diphosphate (R12646, EC 2.7.7.105). Catalysed by 2-phospho-L-lactate/phosphoenolpyruvate guanylyltransferase: cofC.
* Enolpyruvoyl-2-diphospho-5'-guanosine + 7,8-Didemethyl-8-hydroxy-5-deazariboflavin => Dehydro coenzyme F420-0. Enolpyruvoyl-2-diphospho-5'-guanosine + 7,8-Didemethyl-8-hydroxy-5-deazariboflavin <=> GMP + Dehydro coenzyme F420-0 (R12648, EC 2.7.8.28). Catalysed by LPPG:FO 2-phospho-L-lactate transferase: cofD.
* Dehydro coenzyme F420-0 => Coenzyme F420-0. Coenzyme F420-0 + FMN <=> Dehydro coenzyme F420-0 + Reduced FMN (R12720, EC 1.3.8.17). Catalysed by dehydro coenzyme F420 reductase / coenzyme F420-0:L-glutamate ligase / coenzyme F420-1:gamma-L-glutamate ligase: K5O09_06655.

## Modules complete in this genome
* Serine biosynthesis, glycerate-3P => serine (M00020)
